AGORA2 Escherichia coli KTE173: Sulfur metabolism
Organism: Escherichia coli KTE173
14 reactions and 21 genes.

- S-Alkyl-L-cysteine S-oxide <-> 2-aminoacrylic acid + Alkyl sulfenate in the cytosol. S-Alkyl-L-cysteine S-oxide alkyl-sulfenate-lyase, encoded by WP_000763931.1 or A133_RS05110.
- Menaquinol 8 + Phosphoadenosine phosphosulfate -> 2 H+ + Menaquinone 8 + adenosine 3,5-bismonophosphate(4-) + Sulfite in the cytosol. Adenosine phosphosulfate reductase (Menaquinol) (EC 1.8.4.8), encoded by 1181724.3.3386_12.peg.
- alpha-D-Glucosyl-1,6-alpha-D-glucosyl-1,6-alpha-D-glucosyl-1,3-1-O- alkyl-2-O-acylglycerol + Phosphoadenosine phosphosulfate <-> 6-Sulfo-alpha-D-glucosyl-1,6-alpha-D-glucosyl-1,6-alpha-D-glucosyl- 1,3-1-O-alkyl-2-O-acylglycerol + H+ + adenosine 3,5-bismonophosphate(4-) in the cytosol. 3-Phosphoadenylylsulfate:triglucosyl-1-O-alkyl-2-O-acylglycerol 6-sulfotransferase, encoded by WP_000459860.1.
- 5 H+ + 3 NADPH + Sulfite -> 3 H2O + Hydrogen sulfide + 3 NADP+ in the cytosol. sulfite reductase (NADPH2) (EC 1.8.1.2), encoded by 1181724.3.3387_14.peg or 1181724.3.3388_15.peg.
- hydrogen cyanide + thiosulfate(2-) <-> H+ + Sulfite + thiocyanate in the cytosol. Thiosulfate Sulfurtransferase (EC 2.8.1.1), encoded by A133_RS03050.
- 2 Aryl thiol + Hydroperoxide <-> H2O + alcohol + Oxidized thiol-containing reductant (R-S-S-R) in the cytosol. thiol-containing-reductant:hydroperoxide oxidoreductase, encoded by WP_001068682.1.
- Acetoacetate + Coenzyme M + NADP+ <-> CO2 + NADPH + 2-(2-Oxopropylthio)ethanesulfonate in the cytosol. 2-mercaptoethanesulfonate,acetoacetate:NADP+ oxidoreductase, encoded by WP_001385255.1.
- H2O + S-Methyl-3-phospho-1-thio-D-glycerate <-> H+ + S-Methyl-1-thio-D-glycerate + phosphate in the cytosol. S-Methyl-3-phospho-1-thio-D-glycerate phosphohydrolase, encoded by WP_001031711.1 or A133_RS03245.
- phosphate + Sulfoacetaldehyde -> Acetyl phosphate + H+ + Sulfite in the cytosol. Sulfoacetaldehyde acetyltransferase (EC 2.3.3.15), encoded by A133_RS19645 or WP_001285909.1.
- ATP + GTP + H2O + sulfate -> 5-adenylyl sulfate(2-) + GDP + phosphate + Diphosphate in the cytosol. Sulfate adenyltransferase (EC 2.7.7.4), encoded by (WP_000372392.1 or A133_RS08180) and A133_RS08185.
- 2-Oxoglutarate + O2 + Taurine -> Aminoacetaldehyde + CO2 + H+ + Sulfite + Succinate in the cytosol. Taurine dioxygenase (EC 1.14.11.17), encoded by A133_RS19520.
- Reduced FMN + O2 + Taurine -> Aminoacetaldehyde + FMN + H2O + H+ + Sulfite in the cytosol. FMN-dependent monooxygenase taurine, encoded by WP_000055987.1 or A133_RS16870.
- H2O + Phosphoadenosine phosphosulfate + Reduced thioredoxin -> AMP + 2 H+ + phosphate + Sulfite + Oxidized thioredoxin in the cytosol. AMP,sulfite:thioredoxin-disulfide oxidoreductase(adenosine-5-phosphosulfate-forming) (EC 1.8.4.10), encoded by unknown gene and A133_RS08165.
- H+ + NADPH + Oxidized thioredoxin <-> NADP+ + Reduced thioredoxin in the cytosol. Thioredoxin reductase (EC 1.8.1.9), encoded by A133_RS17085.